One subsystem of AGORA2 Acinetobacter baumannii AB 2009 04 01 7, a genome-scale metabolic model of Acinetobacter baumannii AB 2009 04 01 7, version 2.01: 25 reactions and 33 genes.

reaction | equation | compartment | EC | gene rule | PMID
alcohol dehydrogenase (ethanol) | Ethanol + Nicotinamide adenine dinucleotide <-> Acetaldehyde + proton + Nicotinamide adenine dinucleotide - reduced | cytosol | 1.1.1.1, 1.1.1.71 | B759_RS0104925 or B759_RS0117330 or B759_RS0114240 or B759_RS0100440 or B759_RS0115250 | -
Aldehyde Dehydrogenase (Acetaldehyde, NAD) | Acetaldehyde + Water + Nicotinamide adenine dinucleotide -> Acetate + 2 proton + Nicotinamide adenine dinucleotide - reduced | cytosol | 1.2.1.3, 1.2.1.5 | B759_RS0114255 or B759_RS0113180 or B759_RS0115625 or B759_RS0111130 or B759_RS0102710 | -
Acetyl Coenzyme A Synthetase | Acetate + ATP + Coenzyme A -> Acetyl-CoA + AMP + Diphosphate | cytosol | 6.2.1.1 | B759_RS0114935 | -
pyruvate dehydrogenase (dihydrolipoamide) reversible | S-Acetyldihydrolipoamide + Coenzyme A <-> Acetyl-CoA + dihydrolipoamide | cytosol | 2.3.1.12 | B759_RS0115025 or B759_RS0109560 | -
pyruvate dehydrogenase (dihydrolipoamide dehydrogenase) | dihydrolipoamide + Nicotinamide adenine dinucleotide -> proton + lipoamide + Nicotinamide adenine dinucleotide - reduced | cytosol | 1.8.1.4 | B759_RS0108375 or B759_RS0100355 or B759_RS0109555 | -
Thiamin diphosphate carboxylase | Acetaldehyde + Thiamine diphosphate <-> Hydroxy ethyl Thiamin diphosphate | cytosol | - | B759_RS0115615 | -
aldehyde dehydrogenase D glyceraldehyde NAD | D-Glyceraldehyde + Water + Nicotinamide adenine dinucleotide -> D-glycerate + 2 proton + Nicotinamide adenine dinucleotide - reduced | cytosol | - | B759_RS0111130 or B759_RS0102710 or B759_RS0114255 or B759_RS0113180 or B759_RS0115625 | -
Enolase | D-Glycerate 2-phosphate <-> Water + Phosphoenolpyruvate | cytosol | 4.2.1.11 | 1221263.3.1395_3.peg | -
Pyruvate Kinase | ADP + proton + Phosphoenolpyruvate -> ATP + Pyruvate | cytosol | 2.7.1.40 | - | -
L-Lactate Dehydrogenase | L-lactate + Nicotinamide adenine dinucleotide <-> proton + Nicotinamide adenine dinucleotide - reduced + Pyruvate | cytosol | 1.1.1.27 | B759_RS0101585 | -
phosphoenolpyruvate synthase | ATP + Water + Pyruvate -> AMP + 2 proton + Phosphoenolpyruvate + hydrogenphosphate | cytosol | 2.7.9.2 | B759_RS0105865 | -
fructose-1-phosphate kinase | ATP + D-Fructose 1-phosphate -> ADP + D-Fructose 1,6-bisphosphate + proton | cytosol | 2.7.1.56 | B759_RS0106910 and unknown gene | -
Fructose-Bisphosphate Aldolase | D-Fructose 1,6-bisphosphate <-> Dihydroxyacetone phosphate + Glyceraldehyde 3-phosphate | cytosol | 4.1.2.13 | 1221263.3.2004_5.peg | -
Triose-Phosphate Isomerase | Dihydroxyacetone phosphate <-> Glyceraldehyde 3-phosphate | cytosol | 5.3.1.1 | 1221263.3.2692_45.peg | -
Glyceraldehyde-3-Phosphate Dehydrogenase | Glyceraldehyde 3-phosphate + Nicotinamide adenine dinucleotide + hydrogenphosphate <-> 3-Phospho-D-glyceroyl phosphate + proton + Nicotinamide adenine dinucleotide - reduced | cytosol | 1.2.1.12, 1.2.1.59 | 1221263.3.2537_13.peg or 1221263.3.405_11.peg | -
D-Glyceraldehyde-3-phosphate:NADP+ oxidoreductase(phosphorylating) | Glyceraldehyde 3-phosphate + Nicotinamide adenine dinucleotide phosphate + hydrogenphosphate <-> 3-Phospho-D-glyceroyl phosphate + proton + Nicotinamide adenine dinucleotide phosphate - reduced | cytosol | 1.2.1.13, 1.2.1.59 | 1221263.3.2537_13.peg or 1221263.3.3103_15.peg | -
Phosphoglycerate Kinase | 3-Phospho-D-glycerate + ATP <-> 3-Phospho-D-glyceroyl phosphate + ADP | cytosol | 2.7.2.3 | 1221263.3.2006_30.peg | -
Fructose-Bisphosphatase | D-Fructose 1,6-bisphosphate + Water -> D-Fructose 6-phosphate + hydrogenphosphate | cytosol | 3.1.3.11 | 1221263.3.3164_8.peg | -
beta-D-Glucose 6-phosphate ketol-isomerase | beta-D-glucose 6-phosphate <-> D-Fructose 6-phosphate | cytosol | 5.3.1.9 | B759_RS0101560 | -
Glucose-6-Phosphate Isomerase | D-Glucose 6-phosphate <-> D-Fructose 6-phosphate | cytosol | 5.3.1.9 | 1221263.3.302_27.peg | -
Phosphoenolpyruvate Carboxykinase (GTP) | GTP + Oxaloacetate -> Carbon dioxide + GDP + Phosphoenolpyruvate | cytosol | 4.1.1.32 | 1221263.3.2271_21.peg | -
Phosphofructokinase | ATP + D-Tagatose 6-phosphate -> ADP + proton + D-Tagatose 1,6-biphosphate | cytosol | 2.7.1.11 | B759_RS0106910 and unknown gene | -
Phosphoglycerate Mutase | D-Glycerate 2-phosphate <-> 3-Phospho-D-glycerate | cytosol | 5.4.2.1, 5.4.2.11, 5.4.2.12 | B759_RS0103005 | -
Phosphoglucomutase | D-Glucose 1-phosphate <-> D-Glucose 6-phosphate | cytosol | 5.4.2.2, 5.4.2.5, 5.4.2.8 | B759_RS0117185 | -
alpha-D-Glucose 6-phosphate ketol-isomerase | D-Glucose 6-phosphate <-> beta-D-glucose 6-phosphate | cytosol | 5.3.1.9 | B759_RS0101560 | -

Genes: B759_RS0114935, B759_RS0104925, B759_RS0117330, B759_RS0114240, B759_RS0100440, B759_RS0115250, B759_RS0114255, B759_RS0113180, B759_RS0115625, B759_RS0111130, B759_RS0102710, 1221263.3.1395_3.peg, 1221263.3.2004_5.peg, 1221263.3.3164_8.peg, B759_RS0106910, B759_RS0101560, 1221263.3.2537_13.peg, 1221263.3.405_11.peg, 1221263.3.3103_15.peg, B759_RS0101585, B759_RS0115025, B759_RS0109560, B759_RS0108375, B759_RS0100355, B759_RS0109555, 1221263.3.2271_21.peg, 1221263.3.302_27.peg, 1221263.3.2006_30.peg, B759_RS0103005, B759_RS0117185, B759_RS0105865, B759_RS0115615, 1221263.3.2692_45.peg

Subsystem: Glycolysis/gluconeogenesis